Fatty acid metabolism - Anaeromyxobacter paludicola
KEGG pathway apau01212
Organism: Anaeromyxobacter paludicola (Prokaryotes > Bacteria > Myxococcota > Anaeromyxobacter)
Projected from a reference pathway through KEGG orthologs, so not all of it need apply to this organism.
Class: Pathway map

Fatty acid biosynthesis, elongation (module M00083, complete in this genome):
1) Acetyl-[acyl-carrier protein] + Malonyl-[acyl-carrier protein] => Acetoacetyl-[acp]. Acetyl-[acyl-carrier protein] + Malonyl-[acyl-carrier protein] <=> Acetoacetyl-[acp] + CO2 + Acyl-carrier protein (R04355, EC 2.3.1.179). Catalysed by 3-oxoacyl-[acyl-carrier-protein] synthase II: fabF-2 (AMPC_00320).
2) Acetoacetyl-[acp] => (3R)-3-Hydroxybutanoyl-[acyl-carrier protein]. (3R)-3-Hydroxybutanoyl-[acyl-carrier protein] + NADP+ <=> Acetoacetyl-[acp] + NADPH + H+ (R04533, EC 1.1.1.100). Catalysed by 3-oxoacyl-[acyl-carrier protein] reductase: fabG_1 (AMPC_00300), fabG_2 (AMPC_02020), AMPC_03410, AMPC_05730.
3) (3R)-3-Hydroxybutanoyl-[acyl-carrier protein] => But-2-enoyl-[acyl-carrier protein]. (3R)-3-Hydroxybutanoyl-[acyl-carrier protein] <=> But-2-enoyl-[acyl-carrier protein] + H2O (R04428, EC 4.2.1.59). Catalysed by 3-hydroxyacyl-[acyl-carrier-protein] dehydratase: fabZ (AMPC_14500).
4) But-2-enoyl-[acyl-carrier protein] => Butyryl-[acp]. Butyryl-[acp] + NAD+ <=> But-2-enoyl-[acyl-carrier protein] + NADH + H+ (R04429, EC 1.3.1.9). Catalysed by enoyl-[acyl-carrier protein] reductase I: fabI (AMPC_19080). Alternatively: Butyryl-[acp] + NADP+ <=> But-2-enoyl-[acyl-carrier protein] + NADPH + H+ (R04430, EC 1.3.1.10). Catalysed by enoyl-[acyl-carrier protein] reductase I: fabI.
5) Butyryl-[acp] + Malonyl-[acyl-carrier protein] => 3-Oxohexanoyl-[acp]. Butyryl-[acp] + Malonyl-[acyl-carrier protein] <=> 3-Oxohexanoyl-[acp] + CO2 + Acyl-carrier protein (R04952, EC 2.3.1.179). Catalysed by 3-oxoacyl-[acyl-carrier-protein] synthase II: fabF-2.
6) 3-Oxohexanoyl-[acp] => (3R)-3-Hydroxyhexanoyl-[acyl-carrier protein]. (3R)-3-Hydroxyhexanoyl-[acyl-carrier protein] + NADP+ <=> 3-Oxohexanoyl-[acp] + NADPH + H+ (R04953, EC 1.1.1.100). Catalysed by 3-oxoacyl-[acyl-carrier protein] reductase: fabG_1, fabG_2, AMPC_03410, AMPC_05730.
7) (3R)-3-Hydroxyhexanoyl-[acyl-carrier protein] => trans-Hex-2-enoyl-[acp]. (3R)-3-Hydroxyhexanoyl-[acyl-carrier protein] <=> trans-Hex-2-enoyl-[acp] + H2O (R04954, EC 4.2.1.59). Catalysed by 3-hydroxyacyl-[acyl-carrier-protein] dehydratase: fabZ.
8) trans-Hex-2-enoyl-[acp] => Hexanoyl-[acp]. Hexanoyl-[acp] + NAD+ <=> trans-Hex-2-enoyl-[acp] + NADH + H+ (R04955, EC 1.3.1.9). Catalysed by enoyl-[acyl-carrier protein] reductase I: fabI. Alternatively: Hexanoyl-[acp] + NADP+ <=> trans-Hex-2-enoyl-[acp] + NADPH + H+ (R04956, EC 1.3.1.10). Catalysed by enoyl-[acyl-carrier protein] reductase I: fabI.
9) Hexanoyl-[acp] + Malonyl-[acyl-carrier protein] => 3-Oxooctanoyl-[acp]. Hexanoyl-[acp] + Malonyl-[acyl-carrier protein] <=> 3-Oxooctanoyl-[acp] + CO2 + Acyl-carrier protein (R04957, EC 2.3.1.179). Catalysed by 3-oxoacyl-[acyl-carrier-protein] synthase II: fabF-2.
10) 3-Oxooctanoyl-[acp] => (3R)-3-Hydroxyoctanoyl-[acyl-carrier protein]. (3R)-3-Hydroxyoctanoyl-[acyl-carrier protein] + NADP+ <=> 3-Oxooctanoyl-[acp] + NADPH + H+ (R04536, EC 1.1.1.100). Catalysed by 3-oxoacyl-[acyl-carrier protein] reductase: fabG_1, fabG_2, AMPC_03410, AMPC_05730.
11) (3R)-3-Hydroxyoctanoyl-[acyl-carrier protein] => trans-Oct-2-enoyl-[acp]. (3R)-3-Hydroxyoctanoyl-[acyl-carrier protein] <=> trans-Oct-2-enoyl-[acp] + H2O (R04537, EC 4.2.1.59). Catalysed by 3-hydroxyacyl-[acyl-carrier-protein] dehydratase: fabZ.
12) trans-Oct-2-enoyl-[acp] => Octanoyl-[acp]. Octanoyl-[acp] + NAD+ <=> trans-Oct-2-enoyl-[acp] + NADH + H+ (R04958, EC 1.3.1.9). Catalysed by enoyl-[acyl-carrier protein] reductase I: fabI. Alternatively: Octanoyl-[acp] + NADP+ <=> trans-Oct-2-enoyl-[acp] + NADPH + H+ (R04959, EC 1.3.1.10). Catalysed by enoyl-[acyl-carrier protein] reductase I: fabI.
13) Octanoyl-[acp] + Malonyl-[acyl-carrier protein] => 3-Oxodecanoyl-[acp]. Octanoyl-[acp] + Malonyl-[acyl-carrier protein] <=> 3-Oxodecanoyl-[acp] + CO2 + Acyl-carrier protein (R04960, EC 2.3.1.179). Catalysed by 3-oxoacyl-[acyl-carrier-protein] synthase II: fabF-2.
14) 3-Oxodecanoyl-[acp] => (3R)-3-Hydroxydecanoyl-[acyl-carrier protein]. (3R)-3-Hydroxydecanoyl-[acyl-carrier protein] + NADP+ <=> 3-Oxodecanoyl-[acp] + NADPH (R04534, EC 1.1.1.100). Catalysed by 3-oxoacyl-[acyl-carrier protein] reductase: fabG_1, fabG_2, AMPC_03410, AMPC_05730.
15) (3R)-3-Hydroxydecanoyl-[acyl-carrier protein] => trans-Dec-2-enoyl-[acp]. (3R)-3-Hydroxydecanoyl-[acyl-carrier protein] <=> trans-Dec-2-enoyl-[acp] + H2O (R04535, EC 4.2.1.59). Catalysed by 3-hydroxyacyl-[acyl-carrier-protein] dehydratase: fabZ.
16) trans-Dec-2-enoyl-[acp] => Decanoyl-[acp]. Decanoyl-[acp] + NAD+ <=> trans-Dec-2-enoyl-[acp] + NADH + H+ (R04961, EC 1.3.1.9). Catalysed by enoyl-[acyl-carrier protein] reductase I: fabI. Alternatively: Decanoyl-[acp] + NADP+ <=> trans-Dec-2-enoyl-[acp] + NADPH + H+ (R04962, EC 1.3.1.10). Catalysed by enoyl-[acyl-carrier protein] reductase I: fabI.
17) Decanoyl-[acp] + Malonyl-[acyl-carrier protein] => 3-Oxododecanoyl-[acp]. Decanoyl-[acp] + Malonyl-[acyl-carrier protein] <=> 3-Oxododecanoyl-[acp] + CO2 + Acyl-carrier protein (R04963, EC 2.3.1.179). Catalysed by 3-oxoacyl-[acyl-carrier-protein] synthase II: fabF-2.
18) 3-Oxododecanoyl-[acp] => (3R)-3-Hydroxydodecanoyl-[acyl-carrier protein]. (3R)-3-Hydroxydodecanoyl-[acyl-carrier protein] + NADP+ <=> 3-Oxododecanoyl-[acp] + NADPH + H+ (R04964, EC 1.1.1.100). Catalysed by 3-oxoacyl-[acyl-carrier protein] reductase: fabG_1, fabG_2, AMPC_03410, AMPC_05730.
19) (3R)-3-Hydroxydodecanoyl-[acyl-carrier protein] => trans-Dodec-2-enoyl-[acp]. (3R)-3-Hydroxydodecanoyl-[acyl-carrier protein] <=> trans-Dodec-2-enoyl-[acp] + H2O (R04965, EC 4.2.1.59). Catalysed by 3-hydroxyacyl-[acyl-carrier-protein] dehydratase: fabZ.
20) trans-Dodec-2-enoyl-[acp] => Dodecanoyl-[acyl-carrier protein]. Dodecanoyl-[acyl-carrier protein] + NAD+ <=> trans-Dodec-2-enoyl-[acp] + NADH + H+ (R04724, EC 1.3.1.9). Catalysed by enoyl-[acyl-carrier protein] reductase I: fabI. Alternatively: Dodecanoyl-[acyl-carrier protein] + NADP+ <=> trans-Dodec-2-enoyl-[acp] + NADPH + H+ (R04725, EC 1.3.1.10). Catalysed by enoyl-[acyl-carrier protein] reductase I: fabI.
21) Dodecanoyl-[acyl-carrier protein] + Malonyl-[acyl-carrier protein] => 3-Oxotetradecanoyl-[acp]. Dodecanoyl-[acyl-carrier protein] + Malonyl-[acyl-carrier protein] <=> 3-Oxotetradecanoyl-[acp] + CO2 + Acyl-carrier protein (R04726, EC 2.3.1.179). Catalysed by 3-oxoacyl-[acyl-carrier-protein] synthase II: fabF-2.
22) 3-Oxotetradecanoyl-[acp] => (3R)-3-Hydroxytetradecanoyl-[acyl-carrier protein]. (3R)-3-Hydroxytetradecanoyl-[acyl-carrier protein] + NADP+ <=> 3-Oxotetradecanoyl-[acp] + NADPH + H+ (R04566, EC 1.1.1.100). Catalysed by 3-oxoacyl-[acyl-carrier protein] reductase: fabG_1, fabG_2, AMPC_03410, AMPC_05730.
23) (3R)-3-Hydroxytetradecanoyl-[acyl-carrier protein] => trans-Tetradec-2-enoyl-[acp]. (3R)-3-Hydroxytetradecanoyl-[acyl-carrier protein] <=> trans-Tetradec-2-enoyl-[acp] + H2O (R04568, EC 4.2.1.59). Catalysed by 3-hydroxyacyl-[acyl-carrier-protein] dehydratase: fabZ.
24) trans-Tetradec-2-enoyl-[acp] => Tetradecanoyl-[acp]. Tetradecanoyl-[acp] + NAD+ <=> trans-Tetradec-2-enoyl-[acp] + NADH + H+ (R04966, EC 1.3.1.9). Catalysed by enoyl-[acyl-carrier protein] reductase I: fabI. Alternatively: Tetradecanoyl-[acp] + NADP+ <=> trans-Tetradec-2-enoyl-[acp] + NADPH + H+ (R04967, EC 1.3.1.10). Catalysed by enoyl-[acyl-carrier protein] reductase I: fabI.
25) Tetradecanoyl-[acp] + Malonyl-[acyl-carrier protein] => 3-Oxohexadecanoyl-[acp]. Tetradecanoyl-[acp] + Malonyl-[acyl-carrier protein] <=> 3-Oxohexadecanoyl-[acp] + CO2 + Acyl-carrier protein (R04968, EC 2.3.1.179). Catalysed by 3-oxoacyl-[acyl-carrier-protein] synthase II: fabF-2.
26) 3-Oxohexadecanoyl-[acp] => (3R)-3-Hydroxypalmitoyl-[acyl-carrier protein]. (3R)-3-Hydroxypalmitoyl-[acyl-carrier protein] + NADP+ <=> 3-Oxohexadecanoyl-[acp] + NADPH + H+ (R04543, EC 1.1.1.100). Catalysed by 3-oxoacyl-[acyl-carrier protein] reductase: fabG_1, fabG_2, AMPC_03410, AMPC_05730.
27) (3R)-3-Hydroxypalmitoyl-[acyl-carrier protein] => trans-Hexadec-2-enoyl-[acp]. (3R)-3-Hydroxypalmitoyl-[acyl-carrier protein] <=> trans-Hexadec-2-enoyl-[acp] + H2O (R04544, EC 4.2.1.59). Catalysed by 3-hydroxyacyl-[acyl-carrier-protein] dehydratase: fabZ.
28) trans-Hexadec-2-enoyl-[acp] => Hexadecanoyl-[acp]. Hexadecanoyl-[acp] + NAD+ <=> trans-Hexadec-2-enoyl-[acp] + NADH + H+ (R04969, EC 1.3.1.9). Catalysed by enoyl-[acyl-carrier protein] reductase I: fabI. Alternatively: Hexadecanoyl-[acp] + NADP+ <=> trans-Hexadec-2-enoyl-[acp] + NADPH + H+ (R04970, EC 1.3.1.10). Catalysed by enoyl-[acyl-carrier protein] reductase I: fabI.

Fatty acid biosynthesis, initiation (module M00082, complete in this genome):
1) Acetyl-CoA => Malonyl-CoA. ATP + Acetyl-CoA + HCO3- <=> ADP + Orthophosphate + Malonyl-CoA (R00742, EC 6.4.1.2). Catalysed by acetyl-CoA carboxylase, biotin carboxylase subunit: accC (AMPC_21320); acetyl-CoA carboxylase carboxyl transferase subunit alpha: accA (AMPC_09520); acetyl-CoA carboxylase carboxyl transferase subunit beta: accD (AMPC_12110); acetyl-CoA carboxylase biotin carboxyl carrier protein: accB (AMPC_21330).
2) Malonyl-CoA => Malonyl-[acyl-carrier protein]. Malonyl-CoA + Acyl-carrier protein <=> CoA + Malonyl-[acyl-carrier protein] (R01626, EC 2.3.1.39). Catalysed by [acyl-carrier-protein] S-malonyltransferase: fabD-2 (AMPC_00290).
3) From the substrate of step 1: Acetyl-CoA => Acetyl-[acyl-carrier protein]. Reaction R01624. No gene is listed for this step.
4) Acetyl-[acyl-carrier protein] + Malonyl-[acyl-carrier protein] => Acetoacetyl-[acp]. Reaction R04355 (fabF-2), as in step 1 of module M00083.
Alternative to steps 3-4: Acetyl-CoA + Malonyl-[acyl-carrier protein] => Acetoacetyl-[acp]. Acetyl-CoA + Malonyl-[acyl-carrier protein] <=> Acetoacetyl-[acp] + CoA + CO2 (R10707, EC 2.3.1.180). Catalysed by 3-oxoacyl-[acyl-carrier-protein] synthase III: fabH-2 (AMPC_00280), fabH2 (AMPC_28370).

beta-Oxidation (module M00087, partly present):
1) Palmitoyl-CoA => trans-Hexadec-2-enoyl-CoA. Reaction R01279. No gene is listed for this step.
2) trans-Hexadec-2-enoyl-CoA <=> (S)-3-Hydroxyhexadecanoyl-CoA. (S)-3-Hydroxyhexadecanoyl-CoA <=> trans-Hexadec-2-enoyl-CoA + H2O (R04738, EC 4.2.1.17). Catalysed by 3-hydroxyacyl-CoA dehydrogenase / enoyl-CoA hydratase / 3-hydroxybutyryl-CoA epimerase: fadJ (AMPC_32660).
3) (S)-3-Hydroxyhexadecanoyl-CoA <=> 3-Oxopalmitoyl-CoA. (S)-3-Hydroxyhexadecanoyl-CoA + NAD+ <=> 3-Oxopalmitoyl-CoA + NADH + H+ (R04737, EC 1.1.1.35). Catalysed by 3-hydroxyacyl-CoA dehydrogenase / enoyl-CoA hydratase / 3-hydroxybutyryl-CoA epimerase: fadJ; 3-hydroxyacyl-CoA dehydrogenase: AMPC_32230.
4) 3-Oxopalmitoyl-CoA <=> Tetradecanoyl-CoA + Acetyl-CoA. Tetradecanoyl-CoA + Acetyl-CoA <=> CoA + 3-Oxopalmitoyl-CoA (R03991, EC 2.3.1.16). Catalysed by acetyl-CoA acyltransferase: AMPC_32240, fadI (AMPC_32650).
5) Tetradecanoyl-CoA => trans-Tetradec-2-enoyl-CoA. Reaction R03990. No gene is listed for this step.
6) trans-Tetradec-2-enoyl-CoA <=> (S)-3-Hydroxytetradecanoyl-CoA. (S)-3-Hydroxytetradecanoyl-CoA <=> trans-Tetradec-2-enoyl-CoA + H2O (R04740, EC 4.2.1.17). Catalysed by 3-hydroxyacyl-CoA dehydrogenase / enoyl-CoA hydratase / 3-hydroxybutyryl-CoA epimerase: fadJ.
7) (S)-3-Hydroxytetradecanoyl-CoA <=> 3-Oxotetradecanoyl-CoA. (S)-3-Hydroxytetradecanoyl-CoA + NAD+ <=> 3-Oxotetradecanoyl-CoA + NADH (R04739, EC 1.1.1.35). Catalysed by 3-hydroxyacyl-CoA dehydrogenase / enoyl-CoA hydratase / 3-hydroxybutyryl-CoA epimerase: fadJ; 3-hydroxyacyl-CoA dehydrogenase: AMPC_32230.
8) 3-Oxotetradecanoyl-CoA <=> Lauroyl-CoA + Acetyl-CoA. Lauroyl-CoA + Acetyl-CoA <=> CoA + 3-Oxotetradecanoyl-CoA (R03858, EC 2.3.1.16). Catalysed by acetyl-CoA acyltransferase: AMPC_32240, fadI.
9) Lauroyl-CoA => 2-trans-Dodecenoyl-CoA. Reaction R03857. No gene is listed for this step.
10) 2-trans-Dodecenoyl-CoA <=> (S)-3-Hydroxydodecanoyl-CoA. (S)-3-Hydroxydodecanoyl-CoA <=> 2-trans-Dodecenoyl-CoA + H2O (R04170, EC 4.2.1.17). Catalysed by 3-hydroxyacyl-CoA dehydrogenase / enoyl-CoA hydratase / 3-hydroxybutyryl-CoA epimerase: fadJ.
11) (S)-3-Hydroxydodecanoyl-CoA <=> 3-Oxododecanoyl-CoA. (S)-3-Hydroxydodecanoyl-CoA + NAD+ <=> 3-Oxododecanoyl-CoA + NADH + H+ (R04741, EC 1.1.1.35). Catalysed by 3-hydroxyacyl-CoA dehydrogenase / enoyl-CoA hydratase / 3-hydroxybutyryl-CoA epimerase: fadJ; 3-hydroxyacyl-CoA dehydrogenase: AMPC_32230.
12) 3-Oxododecanoyl-CoA <=> Decanoyl-CoA + Acetyl-CoA. Decanoyl-CoA + Acetyl-CoA <=> CoA + 3-Oxododecanoyl-CoA (R04742, EC 2.3.1.16). Catalysed by acetyl-CoA acyltransferase: AMPC_32240, fadI.
13) Decanoyl-CoA => trans-Dec-2-enoyl-CoA. Reaction R04754. No gene is listed for this step.
14) trans-Dec-2-enoyl-CoA <=> (S)-Hydroxydecanoyl-CoA. (S)-Hydroxydecanoyl-CoA <=> trans-Dec-2-enoyl-CoA + H2O (R04744, EC 4.2.1.17). Catalysed by 3-hydroxyacyl-CoA dehydrogenase / enoyl-CoA hydratase / 3-hydroxybutyryl-CoA epimerase: fadJ.
15) (S)-Hydroxydecanoyl-CoA <=> 3-Oxodecanoyl-CoA. (S)-Hydroxydecanoyl-CoA + NAD+ <=> 3-Oxodecanoyl-CoA + NADH + H+ (R04743, EC 1.1.1.35). Catalysed by 3-hydroxyacyl-CoA dehydrogenase: AMPC_32230.
16) 3-Oxodecanoyl-CoA <=> Octanoyl-CoA + Acetyl-CoA. Octanoyl-CoA + Acetyl-CoA <=> CoA + 3-Oxodecanoyl-CoA (R03778, EC 2.3.1.16). Catalysed by acetyl-CoA acyltransferase: AMPC_32240, fadI.
17) Octanoyl-CoA => trans-Oct-2-enoyl-CoA. Reaction R03777. No gene is listed for this step.
18) trans-Oct-2-enoyl-CoA <=> (S)-3-Hydroxyoctanoyl-CoA. (S)-3-Hydroxyoctanoyl-CoA <=> trans-Oct-2-enoyl-CoA + H2O (R04746, EC 4.2.1.17). Catalysed by 3-hydroxyacyl-CoA dehydrogenase / enoyl-CoA hydratase / 3-hydroxybutyryl-CoA epimerase: fadJ.
19) (S)-3-Hydroxyoctanoyl-CoA <=> 3-Oxooctanoyl-CoA. (S)-3-Hydroxyoctanoyl-CoA + NAD+ <=> 3-Oxooctanoyl-CoA + NADH + H+ (R04745, EC 1.1.1.35). Catalysed by 3-hydroxyacyl-CoA dehydrogenase / enoyl-CoA hydratase / 3-hydroxybutyryl-CoA epimerase: fadJ; 3-hydroxyacyl-CoA dehydrogenase: AMPC_32230.
20) 3-Oxooctanoyl-CoA <=> Hexanoyl-CoA + Acetyl-CoA. Hexanoyl-CoA + Acetyl-CoA <=> CoA + 3-Oxooctanoyl-CoA (R04747, EC 2.3.1.16). Catalysed by acetyl-CoA acyltransferase: AMPC_32240, fadI.
21) Hexanoyl-CoA => trans-Hex-2-enoyl-CoA. Hexanoyl-CoA + FAD <=> trans-Hex-2-enoyl-CoA + FADH2 (R04751, EC 1.3.8.1). Catalysed by butyryl-CoA dehydrogenase: mmgC (AMPC_07350), AMPC_07360, bcd2 (AMPC_32220).
22) trans-Hex-2-enoyl-CoA <=> (S)-Hydroxyhexanoyl-CoA. (S)-Hydroxyhexanoyl-CoA <=> trans-Hex-2-enoyl-CoA + H2O (R04749, EC 4.2.1.17). Catalysed by 3-hydroxyacyl-CoA dehydrogenase / enoyl-CoA hydratase / 3-hydroxybutyryl-CoA epimerase: fadJ.
23) (S)-Hydroxyhexanoyl-CoA <=> 3-Oxohexanoyl-CoA. (S)-Hydroxyhexanoyl-CoA + NAD+ <=> 3-Oxohexanoyl-CoA + NADH + H+ (R04748, EC 1.1.1.35). Catalysed by 3-hydroxyacyl-CoA dehydrogenase / enoyl-CoA hydratase / 3-hydroxybutyryl-CoA epimerase: fadJ; 3-hydroxyacyl-CoA dehydrogenase: AMPC_32230.
24) 3-Oxohexanoyl-CoA <=> Butanoyl-CoA + Acetyl-CoA. Acetyl-CoA + Butanoyl-CoA <=> CoA + 3-Oxohexanoyl-CoA (R01177, EC 2.3.1.16, 2.3.1.9). Catalysed by acetyl-CoA C-acetyltransferase: AMPC_03680; acetyl-CoA acyltransferase: AMPC_32240, fadI.
25) Butanoyl-CoA <=> Crotonoyl-CoA. Butanoyl-CoA + FAD <=> FADH2 + Crotonoyl-CoA (R01175, EC 1.3.8.1). Catalysed by butyryl-CoA dehydrogenase: mmgC, AMPC_07360, bcd2.
26) Crotonoyl-CoA <=> (S)-3-Hydroxybutanoyl-CoA. (S)-3-Hydroxybutanoyl-CoA <=> Crotonoyl-CoA + H2O (R03026, EC 4.2.1.17). Catalysed by 3-hydroxyacyl-CoA dehydrogenase / enoyl-CoA hydratase / 3-hydroxybutyryl-CoA epimerase: fadJ.
27) (S)-3-Hydroxybutanoyl-CoA <=> Acetoacetyl-CoA. (S)-3-Hydroxybutanoyl-CoA + NAD+ <=> Acetoacetyl-CoA + NADH + H+ (R01975, EC 1.1.1.35). Catalysed by 3-hydroxyacyl-CoA dehydrogenase / enoyl-CoA hydratase / 3-hydroxybutyryl-CoA epimerase: fadJ; 3-hydroxyacyl-CoA dehydrogenase: AMPC_32230.
28) Acetoacetyl-CoA <=> Acetyl-CoA. 2 Acetyl-CoA <=> CoA + Acetoacetyl-CoA (R00238, EC 2.3.1.16, 2.3.1.9). Catalysed by acetyl-CoA C-acetyltransferase: AMPC_03680; acetyl-CoA acyltransferase: AMPC_32240, fadI.

Further reactions:
Hexadecanoic acid => Palmitoyl-CoA. ATP + Hexadecanoic acid + CoA <=> AMP + Palmitoyl-CoA + Diphosphate (R01280, EC 6.2.1.3). Catalysed by long-chain-fatty-acid---CoA ligase: AMPC_03860, AMPC_15490.
Hexadecanoyl-[acp] => 3-Oxostearoyl-[acp]. Hexadecanoyl-[acp] + Malonyl-[acyl-carrier protein] <=> 3-Oxostearoyl-[acp] + Acyl-carrier protein + CO2 (R07762, EC 2.3.1.179). Catalysed by 3-oxoacyl-[acyl-carrier-protein] synthase II: fabF-2.
3-Oxostearoyl-[acp] => (3R)-3-Hydroxyoctadecanoyl-[acyl-carrier protein]. 3-Oxostearoyl-[acp] + NADPH + H+ <=> (3R)-3-Hydroxyoctadecanoyl-[acyl-carrier protein] + NADP+ (R07763, EC 1.1.1.100). Catalysed by 3-oxoacyl-[acyl-carrier protein] reductase: fabG_1, fabG_2, AMPC_03410, AMPC_05730.
(3R)-3-Hydroxyoctadecanoyl-[acyl-carrier protein] => (2E)-Octadecenoyl-[acp]. (3R)-3-Hydroxyoctadecanoyl-[acyl-carrier protein] <=> (2E)-Octadecenoyl-[acp] + H2O (R07764, EC 2.3.1.-, 4.2.1.-). Catalysed by 3-hydroxyacyl-[acyl-carrier-protein] dehydratase: fabZ.
(2E)-Octadecenoyl-[acp] => Octadecanoyl-[acyl-carrier protein]. (2E)-Octadecenoyl-[acp] + NADH + H+ <=> Octadecanoyl-[acyl-carrier protein] + NAD+ (R07765, EC 1.3.1.9). Catalysed by enoyl-[acyl-carrier protein] reductase I: fabI.
Links Stearoyl-CoA and Oleoyl-CoA. Stearoyl-CoA + 2 Ferrocytochrome b5 + Oxygen + 2 H+ <=> Oleoyl-CoA + 2 Ferricytochrome b5 + 2 H2O (R02222, EC 1.14.19.1). Catalysed by stearoyl-CoA desaturase (Delta-9 desaturase): AMPC_07760.
Links Stearoyl-CoA and Oleoyl-CoA. Stearoyl-CoA + NADPH + H+ + Oxygen <=> Oleoyl-CoA + NADP+ + 2 H2O (R12048, EC 1.14.19.-). Catalysed by NADPH-dependent stearoyl-CoA 9-desaturase: AMPC_16840.

Modules complete in this genome:
beta-Oxidation, acyl-CoA synthesis (M00086)
Fatty acid biosynthesis, initiation (M00082)
Fatty acid biosynthesis, elongation (M00083)

Related pathways:
Citrate cycle (TCA cycle)
